Automatically generated from KEGG database (SysBioChalmers/RAVEN): Prodigiosin biosynthesis
Organism: an organism or community that the file does not name
17 reactions.

1. pyruvate:(E)-oct-2-enal acetaldehydetransferase (decarboxylating) (R11141), EC 2.2.1.12
   Pyruvate + C21138 ⇌ CO2 + C21139

2. R11672, EC 2.6.1.-
   Amino acid + C21139 ⇌ 2-Oxo acid + C21571

3. 2-methyl-3-n-amyl-dihydropyrrole:amine oxidoreductase (R11661)
   FAD + C21571 ⇌ FADH2 + C21572

4. R11662
   ATP + C21570 + C21572 ⇌ ADP + Phosphate + C21565

5. R11671
   Acetyl-CoA + Malonyl-CoA ⇌ Dodecanoyl-ACP

6. dodecanoyl-[acyl-carrier-protein] hydrolase (R04014), EC 3.1.2.14, 3.1.2.21
   H2O + Dodecanoyl-ACP ⇌ ACP + ddca

7. R11665, EC 2.3.1.-
   ACP + Pyrrole-2-carboxyl-[pcp] ⇌ C21097 + C21567

8. L-proline:[peptidyl-carrier protein] ligase (AMP-forming) (R06746), EC 6.2.1.53
   ATP + L-Proline + C21097 ⇌ PPi + AMP + L-Prolyl-[pcp]

9. L-prolyl-[peptidyl-carrier protein]:electron-transfer flavoprotein oxidoreductase (R06747), EC 1.3.8.14
   2 Electron-transferring flavoprotein + L-Prolyl-[pcp] ⇌ 2 Reduced electron-transferring flavoprotein + Pyrrole-2-carboxyl-[pcp]

10. R11667
   L-Serine + Malonyl-CoA + C21567 ⇌ H2O + CoA + 2 CO2 + ACP + C21568

11. 4-hydroxy-2,2'-bipyrrole-5-methanal:NADP+ oxidoreductase (R11668)
   NADP + C21568 ⇌ NADPH + H+ + C21569

12. 4-hydroxy-2,2'-bipyrrole-5-methanal:NAD+ oxidoreductase (R11669)
   NAD + C21568 ⇌ NADH + H+ + C21569

13. S-adenosyl-L-methionine:4-hydroxy-2,2'-bipyrrole-5-carbaldehyde 4-O-methyltransferase (R11670), EC 2.1.1.-
   S-Adenosyl-L-methionine + C21569 ⇌ S-Adenosyl-homocysteine + C21570

14. R11673
   ATP + C21570 + C21574 ⇌ ADP + Phosphate + Undecylprodigiosin

15. R11664
   Glycine + Malonyl-CoA + ddca ⇌ 2 H2O + CoA + 2 CO2 + C21573

16. 4-keto-2-undecylpyrroline,NADPH: oxidoreductase (R11663)
   NADPH + H+ + C21573 ⇌ H2O + NADP + C21574

17. 4-keto-2-undecylpyrroline,NADH: oxidoreductase (R11666)
   NADH + H+ + C21573 ⇌ H2O + NAD + C21574